# Histidine metabolism - Pseudomonas sp. SD17-1
KEGG pathway psdd00340
Organism: Pseudomonas sp. SD17-1 (Prokaryotes > Bacteria > other Gammaproteobacteria > Pseudomonas)
The steps and any description are KEGG's general ones. This genome's genes are matched to them by orthology.
Only part of this genome's gene assignments is listed here.
Class: Metabolism > Amino acid metabolism

[Reactions]
  3-(Imidazol-4-yl)-2-oxopropyl phosphate <=> L-Histidinol phosphate. L-Histidinol phosphate + 2-Oxoglutarate <=> 3-(Imidazol-4-yl)-2-oxopropyl phosphate + L-Glutamate (R03243, EC 2.6.1.9). Catalysed by histidinol-phosphate aminotransferase: hisC (N0B28_05275).
  L-Histidinol => L-Histidinal. L-Histidinol + NAD+ <=> L-Histidinal + NADH + H+ (R03012, EC 1.1.1.23). Catalysed by histidinol dehydrogenase: hisD (N0B28_05270).
  L-Histidinal => L-Histidine. L-Histidinal + H2O + NAD+ <=> L-Histidine + NADH + H+ (R01163, EC 1.1.1.23). Catalysed by histidinol dehydrogenase: hisD.
  Urocanate => 4-Imidazolone-5-propanoate. 4-Imidazolone-5-propanoate <=> Urocanate + H2O (R02914, EC 4.2.1.49). Catalysed by urocanate hydratase: hutU (N0B28_01630).
  4-Imidazolone-5-propanoate => N-Formimino-L-glutamate. 4-Imidazolone-5-propanoate + H2O <=> N-Formimino-L-glutamate (R02288, EC 3.5.2.7). Catalysed by imidazolonepropionase: hutI (N0B28_01645).
  L-Glutamate + L-Cysteine => gamma-L-Glutamyl-L-cysteine. ATP + L-Glutamate + L-Cysteine <=> ADP + Orthophosphate + gamma-L-Glutamyl-L-cysteine (R00894, EC 6.3.2.2). Catalysed by glutamate---cysteine ligase: gshA (N0B28_01040).

[Modules complete in this genome]
  Histidine biosynthesis, PRPP => histidine (M00026)
